Merged_Matrix_Aarash_Sampling (opencobra/cobratoolbox): Reactions with no subsystem (part 50 of 165)
Organism: Escherichia coli str. K-12 substr. MG1655
21493 reactions and 207 genes.

reaction | equation | compartment | EC | gene rule | PMID
tl_elo_b2478_1_rib2 | 290 H2O + rib_70_elo1_b2478_1_cplx → 290 EF-G.GDP + 290 EF-Tu.GDP + 24 ala1_tRNA + 7 ala2_tRNA + 11 arg1_tRNA + argU_tRNA + argX_tRNA + 13 asn1_tRNA + 17 asp1_tRNA + 5 cysT_tRNA + fmet_tRNA + 5 gln1_tRNA + 3 gln2_tRNA + 14 glu1_tRNA + 16 gly1_tRNA + 2 glyT_tRNA + 5 glyU_tRNA + 580 H+ + 9 hisR_tRNA + 18 ile1_tRNA + 18 leu1_tRNA + 4 leu2_tRNA + 3 leuU_tRNA + leuW_tRNA + 3 leuZ_tRNA + 13 lys1_tRNA + 8 met1_tRNA + 1455 mg2 + 7 phe1_tRNA + 580 Phosphate + 7 pro1_tRNA + pro2_tRNA + proL_tRNA + 4 proM_tRNA + rib_70_elo2_b2478_1_cplx + 3 ser1_tRNA + ser2_tRNA + 2 ser3_tRNA + serT_tRNA + 8 serV_tRNA + 6 thr1_tRNA + 6 thr2_tRNA + 9 thr3_tRNA + 2 thrU_tRNA + trpT_tRNA + 5 tyr1_tRNA + 10 val1_tRNA + 7 val2_tRNA + 8 val3_tRNA | several | - | - | -
tl_elo_b2478_8_rib1 | 2328 EF-G.GTP + 192 EF-Tu.GTP.ala1-tRNA + 56 EF-Tu.GTP.ala2-tRNA + 88 EF-Tu.GTP.arg1-tRNA + 8 EF-Tu.GTP.argU-tRNA + 8 EF-Tu.GTP.argX-tRNA + 104 EF-Tu.GTP.asn1-tRNA + 136 EF-Tu.GTP.asp1-tRNA + 40 EF-Tu.GTP.cysT-tRNA + 40 EF-Tu.GTP.gln1-tRNA + 24 EF-Tu.GTP.gln2-tRNA + 112 EF-Tu.GTP.glu1-tRNA + 128 EF-Tu.GTP.gly1-tRNA + 16 EF-Tu.GTP.glyT-tRNA + 40 EF-Tu.GTP.glyU-tRNA + 72 EF-Tu.GTP.hisR-tRNA + 144 EF-Tu.GTP.ile1-tRNA + 152 EF-Tu.GTP.leu1-tRNA + 32 EF-Tu.GTP.leu2-tRNA + 24 EF-Tu.GTP.leuU-tRNA + 8 EF-Tu.GTP.leuW-tRNA + 24 EF-Tu.GTP.leuZ-tRNA + 104 EF-Tu.GTP.lys1-tRNA + 64 EF-Tu.GTP.met1-tRNA + 56 EF-Tu.GTP.phe1-tRNA + 56 EF-Tu.GTP.pro1-tRNA + 8 EF-Tu.GTP.pro2-tRNA + 8 EF-Tu.GTP.proL-tRNA + 32 EF-Tu.GTP.proM-tRNA + 24 EF-Tu.GTP.ser1-tRNA + 8 EF-Tu.GTP.ser2-tRNA + 16 EF-Tu.GTP.ser3-tRNA + 8 EF-Tu.GTP.serT-tRNA + 64 EF-Tu.GTP.serV-tRNA + 48 EF-Tu.GTP.thr1-tRNA + 48 EF-Tu.GTP.thr2-tRNA + 72 EF-Tu.GTP.thr3-tRNA + 16 EF-Tu.GTP.thrU-tRNA + 8 EF-Tu.GTP.trpT-tRNA + 40 EF-Tu.GTP.tyr1-tRNA + 80 EF-Tu.GTP.val1-tRNA + 56 EF-Tu.GTP.val2-tRNA + 64 EF-Tu.GTP.val3-tRNA + 11640 mg2 + rib_ini_b2478_8 → rib_70_elo1_b2478_8_cplx | several | - | - | -
tl_elo_b2478_8_rib2 | 2320 H2O + rib_70_elo1_b2478_8_cplx → 2320 EF-G.GDP + 2320 EF-Tu.GDP + 192 ala1_tRNA + 56 ala2_tRNA + 88 arg1_tRNA + 8 argU_tRNA + 8 argX_tRNA + 104 asn1_tRNA + 136 asp1_tRNA + 40 cysT_tRNA + 8 fmet_tRNA + 40 gln1_tRNA + 24 gln2_tRNA + 112 glu1_tRNA + 128 gly1_tRNA + 16 glyT_tRNA + 40 glyU_tRNA + 4640 H+ + 72 hisR_tRNA + 144 ile1_tRNA + 144 leu1_tRNA + 32 leu2_tRNA + 24 leuU_tRNA + 8 leuW_tRNA + 24 leuZ_tRNA + 104 lys1_tRNA + 64 met1_tRNA + 11640 mg2 + 56 phe1_tRNA + 4640 Phosphate + 56 pro1_tRNA + 8 pro2_tRNA + 8 proL_tRNA + 32 proM_tRNA + rib_70_elo2_b2478_8_cplx + 24 ser1_tRNA + 8 ser2_tRNA + 16 ser3_tRNA + 8 serT_tRNA + 64 serV_tRNA + 48 thr1_tRNA + 48 thr2_tRNA + 72 thr3_tRNA + 16 thrU_tRNA + 8 trpT_tRNA + 40 tyr1_tRNA + 80 val1_tRNA + 56 val2_tRNA + 64 val3_tRNA | several | - | - | -
tl_elo_b2499_10_rib1 | 3440 EF-G.GTP + 190 EF-Tu.GTP.ala1-tRNA + 90 EF-Tu.GTP.ala2-tRNA + 100 EF-Tu.GTP.arg1-tRNA + 10 EF-Tu.GTP.argU-tRNA + 110 EF-Tu.GTP.asn1-tRNA + 250 EF-Tu.GTP.asp1-tRNA + 70 EF-Tu.GTP.cysT-tRNA + 20 EF-Tu.GTP.gln1-tRNA + 60 EF-Tu.GTP.gln2-tRNA + 220 EF-Tu.GTP.glu1-tRNA + 350 EF-Tu.GTP.gly1-tRNA + 20 EF-Tu.GTP.glyT-tRNA + 20 EF-Tu.GTP.glyU-tRNA + 80 EF-Tu.GTP.hisR-tRNA + 210 EF-Tu.GTP.ile1-tRNA + 210 EF-Tu.GTP.leu1-tRNA + 30 EF-Tu.GTP.leu2-tRNA + 70 EF-Tu.GTP.leuU-tRNA + 20 EF-Tu.GTP.leuZ-tRNA + 180 EF-Tu.GTP.lys1-tRNA + 70 EF-Tu.GTP.met1-tRNA + 70 EF-Tu.GTP.phe1-tRNA + 90 EF-Tu.GTP.pro1-tRNA + 10 EF-Tu.GTP.pro2-tRNA + 10 EF-Tu.GTP.proL-tRNA + 30 EF-Tu.GTP.proM-tRNA + 30 EF-Tu.GTP.ser1-tRNA + 50 EF-Tu.GTP.ser2-tRNA + 20 EF-Tu.GTP.ser3-tRNA + 50 EF-Tu.GTP.serT-tRNA + 50 EF-Tu.GTP.serV-tRNA + 110 EF-Tu.GTP.thr1-tRNA + 20 EF-Tu.GTP.thr2-tRNA + 30 EF-Tu.GTP.thr3-tRNA + 50 EF-Tu.GTP.trpT-tRNA + 90 EF-Tu.GTP.tyr1-tRNA + 210 EF-Tu.GTP.val1-tRNA + 60 EF-Tu.GTP.val2-tRNA + 80 EF-Tu.GTP.val3-tRNA + 17200 mg2 + rib_ini_b2499_10 → rib_70_elo1_b2499_10_cplx | several | - | - | -
tl_elo_b2499_10_rib2 | 3430 H2O + rib_70_elo1_b2499_10_cplx → 3430 EF-G.GDP + 3430 EF-Tu.GDP + 190 ala1_tRNA + 90 ala2_tRNA + 100 arg1_tRNA + 10 argU_tRNA + 110 asn1_tRNA + 250 asp1_tRNA + 70 cysT_tRNA + 10 fmet_tRNA + 20 gln1_tRNA + 60 gln2_tRNA + 210 glu1_tRNA + 350 gly1_tRNA + 20 glyT_tRNA + 20 glyU_tRNA + 6860 H+ + 80 hisR_tRNA + 210 ile1_tRNA + 210 leu1_tRNA + 30 leu2_tRNA + 70 leuU_tRNA + 20 leuZ_tRNA + 180 lys1_tRNA + 70 met1_tRNA + 17200 mg2 + 70 phe1_tRNA + 6860 Phosphate + 90 pro1_tRNA + 10 pro2_tRNA + 10 proL_tRNA + 30 proM_tRNA + rib_70_elo2_b2499_10_cplx + 30 ser1_tRNA + 50 ser2_tRNA + 20 ser3_tRNA + 50 serT_tRNA + 50 serV_tRNA + 110 thr1_tRNA + 20 thr2_tRNA + 30 thr3_tRNA + 50 trpT_tRNA + 90 tyr1_tRNA + 210 val1_tRNA + 60 val2_tRNA + 80 val3_tRNA | several | - | - | -
tl_elo_b2499_1_rib1 | 344 EF-G.GTP + 19 EF-Tu.GTP.ala1-tRNA + 9 EF-Tu.GTP.ala2-tRNA + 10 EF-Tu.GTP.arg1-tRNA + EF-Tu.GTP.argU-tRNA + 11 EF-Tu.GTP.asn1-tRNA + 25 EF-Tu.GTP.asp1-tRNA + 7 EF-Tu.GTP.cysT-tRNA + 2 EF-Tu.GTP.gln1-tRNA + 6 EF-Tu.GTP.gln2-tRNA + 22 EF-Tu.GTP.glu1-tRNA + 35 EF-Tu.GTP.gly1-tRNA + 2 EF-Tu.GTP.glyT-tRNA + 2 EF-Tu.GTP.glyU-tRNA + 8 EF-Tu.GTP.hisR-tRNA + 21 EF-Tu.GTP.ile1-tRNA + 21 EF-Tu.GTP.leu1-tRNA + 3 EF-Tu.GTP.leu2-tRNA + 7 EF-Tu.GTP.leuU-tRNA + 2 EF-Tu.GTP.leuZ-tRNA + 18 EF-Tu.GTP.lys1-tRNA + 7 EF-Tu.GTP.met1-tRNA + 7 EF-Tu.GTP.phe1-tRNA + 9 EF-Tu.GTP.pro1-tRNA + EF-Tu.GTP.pro2-tRNA + EF-Tu.GTP.proL-tRNA + 3 EF-Tu.GTP.proM-tRNA + 3 EF-Tu.GTP.ser1-tRNA + 5 EF-Tu.GTP.ser2-tRNA + 2 EF-Tu.GTP.ser3-tRNA + 5 EF-Tu.GTP.serT-tRNA + 5 EF-Tu.GTP.serV-tRNA + 11 EF-Tu.GTP.thr1-tRNA + 2 EF-Tu.GTP.thr2-tRNA + 3 EF-Tu.GTP.thr3-tRNA + 5 EF-Tu.GTP.trpT-tRNA + 9 EF-Tu.GTP.tyr1-tRNA + 21 EF-Tu.GTP.val1-tRNA + 6 EF-Tu.GTP.val2-tRNA + 8 EF-Tu.GTP.val3-tRNA + 1720 mg2 + rib_ini_b2499_1 → rib_70_elo1_b2499_1_cplx | several | - | - | -
tl_elo_b2499_1_rib2 | 343 H2O + rib_70_elo1_b2499_1_cplx → 343 EF-G.GDP + 343 EF-Tu.GDP + 19 ala1_tRNA + 9 ala2_tRNA + 10 arg1_tRNA + argU_tRNA + 11 asn1_tRNA + 25 asp1_tRNA + 7 cysT_tRNA + fmet_tRNA + 2 gln1_tRNA + 6 gln2_tRNA + 21 glu1_tRNA + 35 gly1_tRNA + 2 glyT_tRNA + 2 glyU_tRNA + 686 H+ + 8 hisR_tRNA + 21 ile1_tRNA + 21 leu1_tRNA + 3 leu2_tRNA + 7 leuU_tRNA + 2 leuZ_tRNA + 18 lys1_tRNA + 7 met1_tRNA + 1720 mg2 + 7 phe1_tRNA + 686 Phosphate + 9 pro1_tRNA + pro2_tRNA + proL_tRNA + 3 proM_tRNA + rib_70_elo2_b2499_1_cplx + 3 ser1_tRNA + 5 ser2_tRNA + 2 ser3_tRNA + 5 serT_tRNA + 5 serV_tRNA + 11 thr1_tRNA + 2 thr2_tRNA + 3 thr3_tRNA + 5 trpT_tRNA + 9 tyr1_tRNA + 21 val1_tRNA + 6 val2_tRNA + 8 val3_tRNA | several | - | - | -
tl_elo_b2499_20_rib1 | 6880 EF-G.GTP + 380 EF-Tu.GTP.ala1-tRNA + 180 EF-Tu.GTP.ala2-tRNA + 200 EF-Tu.GTP.arg1-tRNA + 20 EF-Tu.GTP.argU-tRNA + 220 EF-Tu.GTP.asn1-tRNA + 500 EF-Tu.GTP.asp1-tRNA + 140 EF-Tu.GTP.cysT-tRNA + 40 EF-Tu.GTP.gln1-tRNA + 120 EF-Tu.GTP.gln2-tRNA + 440 EF-Tu.GTP.glu1-tRNA + 700 EF-Tu.GTP.gly1-tRNA + 40 EF-Tu.GTP.glyT-tRNA + 40 EF-Tu.GTP.glyU-tRNA + 160 EF-Tu.GTP.hisR-tRNA + 420 EF-Tu.GTP.ile1-tRNA + 420 EF-Tu.GTP.leu1-tRNA + 60 EF-Tu.GTP.leu2-tRNA + 140 EF-Tu.GTP.leuU-tRNA + 40 EF-Tu.GTP.leuZ-tRNA + 360 EF-Tu.GTP.lys1-tRNA + 140 EF-Tu.GTP.met1-tRNA + 140 EF-Tu.GTP.phe1-tRNA + 180 EF-Tu.GTP.pro1-tRNA + 20 EF-Tu.GTP.pro2-tRNA + 20 EF-Tu.GTP.proL-tRNA + 60 EF-Tu.GTP.proM-tRNA + 60 EF-Tu.GTP.ser1-tRNA + 100 EF-Tu.GTP.ser2-tRNA + 40 EF-Tu.GTP.ser3-tRNA + 100 EF-Tu.GTP.serT-tRNA + 100 EF-Tu.GTP.serV-tRNA + 220 EF-Tu.GTP.thr1-tRNA + 40 EF-Tu.GTP.thr2-tRNA + 60 EF-Tu.GTP.thr3-tRNA + 100 EF-Tu.GTP.trpT-tRNA + 180 EF-Tu.GTP.tyr1-tRNA + 420 EF-Tu.GTP.val1-tRNA + 120 EF-Tu.GTP.val2-tRNA + 160 EF-Tu.GTP.val3-tRNA + 34400 mg2 + rib_ini_b2499_20 → rib_70_elo1_b2499_20_cplx | several | - | - | -
tl_elo_b2499_20_rib2 | 6860 H2O + rib_70_elo1_b2499_20_cplx → 6860 EF-G.GDP + 6860 EF-Tu.GDP + 380 ala1_tRNA + 180 ala2_tRNA + 200 arg1_tRNA + 20 argU_tRNA + 220 asn1_tRNA + 500 asp1_tRNA + 140 cysT_tRNA + 20 fmet_tRNA + 40 gln1_tRNA + 120 gln2_tRNA + 420 glu1_tRNA + 700 gly1_tRNA + 40 glyT_tRNA + 40 glyU_tRNA + 13720 H+ + 160 hisR_tRNA + 420 ile1_tRNA + 420 leu1_tRNA + 60 leu2_tRNA + 140 leuU_tRNA + 40 leuZ_tRNA + 360 lys1_tRNA + 140 met1_tRNA + 34400 mg2 + 140 phe1_tRNA + 13720 Phosphate + 180 pro1_tRNA + 20 pro2_tRNA + 20 proL_tRNA + 60 proM_tRNA + rib_70_elo2_b2499_20_cplx + 60 ser1_tRNA + 100 ser2_tRNA + 40 ser3_tRNA + 100 serT_tRNA + 100 serV_tRNA + 220 thr1_tRNA + 40 thr2_tRNA + 60 thr3_tRNA + 100 trpT_tRNA + 180 tyr1_tRNA + 420 val1_tRNA + 120 val2_tRNA + 160 val3_tRNA | several | - | - | -
tl_elo_b2500_12_rib1 | 2532 EF-G.GTP + 168 EF-Tu.GTP.ala1-tRNA + 132 EF-Tu.GTP.ala2-tRNA + 108 EF-Tu.GTP.arg1-tRNA + 24 EF-Tu.GTP.argX-tRNA + 96 EF-Tu.GTP.asn1-tRNA + 180 EF-Tu.GTP.asp1-tRNA + 12 EF-Tu.GTP.cysT-tRNA + 72 EF-Tu.GTP.gln1-tRNA + 24 EF-Tu.GTP.gln2-tRNA + 144 EF-Tu.GTP.glu1-tRNA + 156 EF-Tu.GTP.gly1-tRNA + 24 EF-Tu.GTP.glyT-tRNA + 12 EF-Tu.GTP.glyU-tRNA + 120 EF-Tu.GTP.hisR-tRNA + 180 EF-Tu.GTP.ile1-tRNA + 120 EF-Tu.GTP.leu1-tRNA + 24 EF-Tu.GTP.leu2-tRNA + 48 EF-Tu.GTP.leuU-tRNA + 36 EF-Tu.GTP.leuZ-tRNA + 84 EF-Tu.GTP.lys1-tRNA + 36 EF-Tu.GTP.met1-tRNA + 96 EF-Tu.GTP.phe1-tRNA + 72 EF-Tu.GTP.pro1-tRNA + 12 EF-Tu.GTP.pro2-tRNA + 24 EF-Tu.GTP.proL-tRNA + 12 EF-Tu.GTP.proM-tRNA + 24 EF-Tu.GTP.ser1-tRNA + 12 EF-Tu.GTP.ser2-tRNA + 24 EF-Tu.GTP.ser3-tRNA + 72 EF-Tu.GTP.serV-tRNA + 72 EF-Tu.GTP.thr1-tRNA + 24 EF-Tu.GTP.thr3-tRNA + 12 EF-Tu.GTP.thrU-tRNA + 24 EF-Tu.GTP.trpT-tRNA + 72 EF-Tu.GTP.tyr1-tRNA + 108 EF-Tu.GTP.val1-tRNA + 48 EF-Tu.GTP.val2-tRNA + 24 EF-Tu.GTP.val3-tRNA + 12660 mg2 + rib_ini_b2500_12 → rib_70_elo1_b2500_12_cplx | several | - | - | -
tl_elo_b2500_12_rib2 | 2520 H2O + rib_70_elo1_b2500_12_cplx → 2520 EF-G.GDP + 2520 EF-Tu.GDP + 168 ala1_tRNA + 132 ala2_tRNA + 108 arg1_tRNA + 24 argX_tRNA + 96 asn1_tRNA + 180 asp1_tRNA + 12 cysT_tRNA + 12 fmet_tRNA + 72 gln1_tRNA + 24 gln2_tRNA + 132 glu1_tRNA + 156 gly1_tRNA + 24 glyT_tRNA + 12 glyU_tRNA + 5040 H+ + 120 hisR_tRNA + 180 ile1_tRNA + 120 leu1_tRNA + 24 leu2_tRNA + 48 leuU_tRNA + 36 leuZ_tRNA + 84 lys1_tRNA + 36 met1_tRNA + 12660 mg2 + 96 phe1_tRNA + 5040 Phosphate + 72 pro1_tRNA + 12 pro2_tRNA + 24 proL_tRNA + 12 proM_tRNA + rib_70_elo2_b2500_12_cplx + 24 ser1_tRNA + 12 ser2_tRNA + 24 ser3_tRNA + 72 serV_tRNA + 72 thr1_tRNA + 24 thr3_tRNA + 12 thrU_tRNA + 24 trpT_tRNA + 72 tyr1_tRNA + 108 val1_tRNA + 48 val2_tRNA + 24 val3_tRNA | several | - | - | -
tl_elo_b2500_1_rib1 | 211 EF-G.GTP + 14 EF-Tu.GTP.ala1-tRNA + 11 EF-Tu.GTP.ala2-tRNA + 9 EF-Tu.GTP.arg1-tRNA + 2 EF-Tu.GTP.argX-tRNA + 8 EF-Tu.GTP.asn1-tRNA + 15 EF-Tu.GTP.asp1-tRNA + EF-Tu.GTP.cysT-tRNA + 6 EF-Tu.GTP.gln1-tRNA + 2 EF-Tu.GTP.gln2-tRNA + 12 EF-Tu.GTP.glu1-tRNA + 13 EF-Tu.GTP.gly1-tRNA + 2 EF-Tu.GTP.glyT-tRNA + EF-Tu.GTP.glyU-tRNA + 10 EF-Tu.GTP.hisR-tRNA + 15 EF-Tu.GTP.ile1-tRNA + 10 EF-Tu.GTP.leu1-tRNA + 2 EF-Tu.GTP.leu2-tRNA + 4 EF-Tu.GTP.leuU-tRNA + 3 EF-Tu.GTP.leuZ-tRNA + 7 EF-Tu.GTP.lys1-tRNA + 3 EF-Tu.GTP.met1-tRNA + 8 EF-Tu.GTP.phe1-tRNA + 6 EF-Tu.GTP.pro1-tRNA + EF-Tu.GTP.pro2-tRNA + 2 EF-Tu.GTP.proL-tRNA + EF-Tu.GTP.proM-tRNA + 2 EF-Tu.GTP.ser1-tRNA + EF-Tu.GTP.ser2-tRNA + 2 EF-Tu.GTP.ser3-tRNA + 6 EF-Tu.GTP.serV-tRNA + 6 EF-Tu.GTP.thr1-tRNA + 2 EF-Tu.GTP.thr3-tRNA + EF-Tu.GTP.thrU-tRNA + 2 EF-Tu.GTP.trpT-tRNA + 6 EF-Tu.GTP.tyr1-tRNA + 9 EF-Tu.GTP.val1-tRNA + 4 EF-Tu.GTP.val2-tRNA + 2 EF-Tu.GTP.val3-tRNA + 1055 mg2 + rib_ini_b2500_1 → rib_70_elo1_b2500_1_cplx | several | - | - | -
tl_elo_b2500_1_rib2 | 210 H2O + rib_70_elo1_b2500_1_cplx → 210 EF-G.GDP + 210 EF-Tu.GDP + 14 ala1_tRNA + 11 ala2_tRNA + 9 arg1_tRNA + 2 argX_tRNA + 8 asn1_tRNA + 15 asp1_tRNA + cysT_tRNA + fmet_tRNA + 6 gln1_tRNA + 2 gln2_tRNA + 11 glu1_tRNA + 13 gly1_tRNA + 2 glyT_tRNA + glyU_tRNA + 420 H+ + 10 hisR_tRNA + 15 ile1_tRNA + 10 leu1_tRNA + 2 leu2_tRNA + 4 leuU_tRNA + 3 leuZ_tRNA + 7 lys1_tRNA + 3 met1_tRNA + 1055 mg2 + 8 phe1_tRNA + 420 Phosphate + 6 pro1_tRNA + pro2_tRNA + 2 proL_tRNA + proM_tRNA + rib_70_elo2_b2500_1_cplx + 2 ser1_tRNA + ser2_tRNA + 2 ser3_tRNA + 6 serV_tRNA + 6 thr1_tRNA + 2 thr3_tRNA + thrU_tRNA + 2 trpT_tRNA + 6 tyr1_tRNA + 9 val1_tRNA + 4 val2_tRNA + 2 val3_tRNA | several | - | - | -
tl_elo_b2500_6_rib1 | 1266 EF-G.GTP + 84 EF-Tu.GTP.ala1-tRNA + 66 EF-Tu.GTP.ala2-tRNA + 54 EF-Tu.GTP.arg1-tRNA + 12 EF-Tu.GTP.argX-tRNA + 48 EF-Tu.GTP.asn1-tRNA + 90 EF-Tu.GTP.asp1-tRNA + 6 EF-Tu.GTP.cysT-tRNA + 36 EF-Tu.GTP.gln1-tRNA + 12 EF-Tu.GTP.gln2-tRNA + 72 EF-Tu.GTP.glu1-tRNA + 78 EF-Tu.GTP.gly1-tRNA + 12 EF-Tu.GTP.glyT-tRNA + 6 EF-Tu.GTP.glyU-tRNA + 60 EF-Tu.GTP.hisR-tRNA + 90 EF-Tu.GTP.ile1-tRNA + 60 EF-Tu.GTP.leu1-tRNA + 12 EF-Tu.GTP.leu2-tRNA + 24 EF-Tu.GTP.leuU-tRNA + 18 EF-Tu.GTP.leuZ-tRNA + 42 EF-Tu.GTP.lys1-tRNA + 18 EF-Tu.GTP.met1-tRNA + 48 EF-Tu.GTP.phe1-tRNA + 36 EF-Tu.GTP.pro1-tRNA + 6 EF-Tu.GTP.pro2-tRNA + 12 EF-Tu.GTP.proL-tRNA + 6 EF-Tu.GTP.proM-tRNA + 12 EF-Tu.GTP.ser1-tRNA + 6 EF-Tu.GTP.ser2-tRNA + 12 EF-Tu.GTP.ser3-tRNA + 36 EF-Tu.GTP.serV-tRNA + 36 EF-Tu.GTP.thr1-tRNA + 12 EF-Tu.GTP.thr3-tRNA + 6 EF-Tu.GTP.thrU-tRNA + 12 EF-Tu.GTP.trpT-tRNA + 36 EF-Tu.GTP.tyr1-tRNA + 54 EF-Tu.GTP.val1-tRNA + 24 EF-Tu.GTP.val2-tRNA + 12 EF-Tu.GTP.val3-tRNA + 6330 mg2 + rib_ini_b2500_6 → rib_70_elo1_b2500_6_cplx | several | - | - | -
tl_elo_b2500_6_rib2 | 1260 H2O + rib_70_elo1_b2500_6_cplx → 1260 EF-G.GDP + 1260 EF-Tu.GDP + 84 ala1_tRNA + 66 ala2_tRNA + 54 arg1_tRNA + 12 argX_tRNA + 48 asn1_tRNA + 90 asp1_tRNA + 6 cysT_tRNA + 6 fmet_tRNA + 36 gln1_tRNA + 12 gln2_tRNA + 66 glu1_tRNA + 78 gly1_tRNA + 12 glyT_tRNA + 6 glyU_tRNA + 2520 H+ + 60 hisR_tRNA + 90 ile1_tRNA + 60 leu1_tRNA + 12 leu2_tRNA + 24 leuU_tRNA + 18 leuZ_tRNA + 42 lys1_tRNA + 18 met1_tRNA + 6330 mg2 + 48 phe1_tRNA + 2520 Phosphate + 36 pro1_tRNA + 6 pro2_tRNA + 12 proL_tRNA + 6 proM_tRNA + rib_70_elo2_b2500_6_cplx + 12 ser1_tRNA + 6 ser2_tRNA + 12 ser3_tRNA + 36 serV_tRNA + 36 thr1_tRNA + 12 thr3_tRNA + 6 thrU_tRNA + 12 trpT_tRNA + 36 tyr1_tRNA + 54 val1_tRNA + 24 val2_tRNA + 12 val3_tRNA | several | - | - | -
tl_elo_b2501_1_rib1 | 687 EF-G.GTP + 27 EF-Tu.GTP.ala1-tRNA + 15 EF-Tu.GTP.ala2-tRNA + 54 EF-Tu.GTP.arg1-tRNA + EF-Tu.GTP.argW-tRNA + 6 EF-Tu.GTP.argX-tRNA + 41 EF-Tu.GTP.asn1-tRNA + 45 EF-Tu.GTP.asp1-tRNA + 2 EF-Tu.GTP.cysT-tRNA + 17 EF-Tu.GTP.gln1-tRNA + 6 EF-Tu.GTP.gln2-tRNA + 45 EF-Tu.GTP.glu1-tRNA + 20 EF-Tu.GTP.gly1-tRNA + EF-Tu.GTP.glyT-tRNA + 5 EF-Tu.GTP.glyU-tRNA + 16 EF-Tu.GTP.hisR-tRNA + 52 EF-Tu.GTP.ile1-tRNA + EF-Tu.GTP.ile2-tRNA + 41 EF-Tu.GTP.leu1-tRNA + 7 EF-Tu.GTP.leu2-tRNA + 16 EF-Tu.GTP.leuU-tRNA + 4 EF-Tu.GTP.leuW-tRNA + 11 EF-Tu.GTP.leuZ-tRNA + 37 EF-Tu.GTP.lys1-tRNA + 14 EF-Tu.GTP.met1-tRNA + 30 EF-Tu.GTP.phe1-tRNA + 15 EF-Tu.GTP.pro1-tRNA + 3 EF-Tu.GTP.pro2-tRNA + 6 EF-Tu.GTP.proL-tRNA + 4 EF-Tu.GTP.proM-tRNA + 12 EF-Tu.GTP.ser1-tRNA + 5 EF-Tu.GTP.ser2-tRNA + 6 EF-Tu.GTP.ser3-tRNA + 5 EF-Tu.GTP.serT-tRNA + 11 EF-Tu.GTP.serV-tRNA + 11 EF-Tu.GTP.thr1-tRNA + 4 EF-Tu.GTP.thr2-tRNA + 4 EF-Tu.GTP.thr3-tRNA + EF-Tu.GTP.thrU-tRNA + 5 EF-Tu.GTP.trpT-tRNA + 35 EF-Tu.GTP.tyr1-tRNA + 28 EF-Tu.GTP.val1-tRNA + 8 EF-Tu.GTP.val2-tRNA + 10 EF-Tu.GTP.val3-tRNA + 3435 mg2 + rib_ini_b2501_1 → rib_70_elo1_b2501_1_cplx | several | - | - | -
tl_elo_b2501_1_rib2 | 686 H2O + rib_70_elo1_b2501_1_cplx → 686 EF-G.GDP + 686 EF-Tu.GDP + 27 ala1_tRNA + 15 ala2_tRNA + 54 arg1_tRNA + argW_tRNA + 6 argX_tRNA + 41 asn1_tRNA + 45 asp1_tRNA + 2 cysT_tRNA + fmet_tRNA + 17 gln1_tRNA + 6 gln2_tRNA + 44 glu1_tRNA + 20 gly1_tRNA + glyT_tRNA + 5 glyU_tRNA + 1372 H+ + 16 hisR_tRNA + 52 ile1_tRNA + ile2_tRNA + 41 leu1_tRNA + 7 leu2_tRNA + 16 leuU_tRNA + 4 leuW_tRNA + 11 leuZ_tRNA + 37 lys1_tRNA + 14 met1_tRNA + 3435 mg2 + 30 phe1_tRNA + 1372 Phosphate + 15 pro1_tRNA + 3 pro2_tRNA + 6 proL_tRNA + 4 proM_tRNA + rib_70_elo2_b2501_1_cplx + 12 ser1_tRNA + 5 ser2_tRNA + 6 ser3_tRNA + 5 serT_tRNA + 11 serV_tRNA + 11 thr1_tRNA + 4 thr2_tRNA + 4 thr3_tRNA + thrU_tRNA + 5 trpT_tRNA + 35 tyr1_tRNA + 28 val1_tRNA + 8 val2_tRNA + 10 val3_tRNA | several | - | - | -
tl_elo_b2501_20_rib1 | 13740 EF-G.GTP + 540 EF-Tu.GTP.ala1-tRNA + 300 EF-Tu.GTP.ala2-tRNA + 1080 EF-Tu.GTP.arg1-tRNA + 20 EF-Tu.GTP.argW-tRNA + 120 EF-Tu.GTP.argX-tRNA + 820 EF-Tu.GTP.asn1-tRNA + 900 EF-Tu.GTP.asp1-tRNA + 40 EF-Tu.GTP.cysT-tRNA + 340 EF-Tu.GTP.gln1-tRNA + 120 EF-Tu.GTP.gln2-tRNA + 900 EF-Tu.GTP.glu1-tRNA + 400 EF-Tu.GTP.gly1-tRNA + 20 EF-Tu.GTP.glyT-tRNA + 100 EF-Tu.GTP.glyU-tRNA + 320 EF-Tu.GTP.hisR-tRNA + 1040 EF-Tu.GTP.ile1-tRNA + 20 EF-Tu.GTP.ile2-tRNA + 820 EF-Tu.GTP.leu1-tRNA + 140 EF-Tu.GTP.leu2-tRNA + 320 EF-Tu.GTP.leuU-tRNA + 80 EF-Tu.GTP.leuW-tRNA + 220 EF-Tu.GTP.leuZ-tRNA + 740 EF-Tu.GTP.lys1-tRNA + 280 EF-Tu.GTP.met1-tRNA + 600 EF-Tu.GTP.phe1-tRNA + 300 EF-Tu.GTP.pro1-tRNA + 60 EF-Tu.GTP.pro2-tRNA + 120 EF-Tu.GTP.proL-tRNA + 80 EF-Tu.GTP.proM-tRNA + 240 EF-Tu.GTP.ser1-tRNA + 100 EF-Tu.GTP.ser2-tRNA + 120 EF-Tu.GTP.ser3-tRNA + 100 EF-Tu.GTP.serT-tRNA + 220 EF-Tu.GTP.serV-tRNA + 220 EF-Tu.GTP.thr1-tRNA + 80 EF-Tu.GTP.thr2-tRNA + 80 EF-Tu.GTP.thr3-tRNA + 20 EF-Tu.GTP.thrU-tRNA + 100 EF-Tu.GTP.trpT-tRNA + 700 EF-Tu.GTP.tyr1-tRNA + 560 EF-Tu.GTP.val1-tRNA + 160 EF-Tu.GTP.val2-tRNA + 200 EF-Tu.GTP.val3-tRNA + 68700 mg2 + rib_ini_b2501_20 → rib_70_elo1_b2501_20_cplx | several | - | - | -
tl_elo_b2501_20_rib2 | 13720 H2O + rib_70_elo1_b2501_20_cplx → 13720 EF-G.GDP + 13720 EF-Tu.GDP + 540 ala1_tRNA + 300 ala2_tRNA + 1080 arg1_tRNA + 20 argW_tRNA + 120 argX_tRNA + 820 asn1_tRNA + 900 asp1_tRNA + 40 cysT_tRNA + 20 fmet_tRNA + 340 gln1_tRNA + 120 gln2_tRNA + 880 glu1_tRNA + 400 gly1_tRNA + 20 glyT_tRNA + 100 glyU_tRNA + 27440 H+ + 320 hisR_tRNA + 1040 ile1_tRNA + 20 ile2_tRNA + 820 leu1_tRNA + 140 leu2_tRNA + 320 leuU_tRNA + 80 leuW_tRNA + 220 leuZ_tRNA + 740 lys1_tRNA + 280 met1_tRNA + 68700 mg2 + 600 phe1_tRNA + 27440 Phosphate + 300 pro1_tRNA + 60 pro2_tRNA + 120 proL_tRNA + 80 proM_tRNA + rib_70_elo2_b2501_20_cplx + 240 ser1_tRNA + 100 ser2_tRNA + 120 ser3_tRNA + 100 serT_tRNA + 220 serV_tRNA + 220 thr1_tRNA + 80 thr2_tRNA + 80 thr3_tRNA + 20 thrU_tRNA + 100 trpT_tRNA + 700 tyr1_tRNA + 560 val1_tRNA + 160 val2_tRNA + 200 val3_tRNA | several | - | - | -
tl_elo_b2501_40_rib1 | 27480 EF-G.GTP + 1080 EF-Tu.GTP.ala1-tRNA + 600 EF-Tu.GTP.ala2-tRNA + 2160 EF-Tu.GTP.arg1-tRNA + 40 EF-Tu.GTP.argW-tRNA + 240 EF-Tu.GTP.argX-tRNA + 1640 EF-Tu.GTP.asn1-tRNA + 1800 EF-Tu.GTP.asp1-tRNA + 80 EF-Tu.GTP.cysT-tRNA + 680 EF-Tu.GTP.gln1-tRNA + 240 EF-Tu.GTP.gln2-tRNA + 1800 EF-Tu.GTP.glu1-tRNA + 800 EF-Tu.GTP.gly1-tRNA + 40 EF-Tu.GTP.glyT-tRNA + 200 EF-Tu.GTP.glyU-tRNA + 640 EF-Tu.GTP.hisR-tRNA + 2080 EF-Tu.GTP.ile1-tRNA + 40 EF-Tu.GTP.ile2-tRNA + 1640 EF-Tu.GTP.leu1-tRNA + 280 EF-Tu.GTP.leu2-tRNA + 640 EF-Tu.GTP.leuU-tRNA + 160 EF-Tu.GTP.leuW-tRNA + 440 EF-Tu.GTP.leuZ-tRNA + 1480 EF-Tu.GTP.lys1-tRNA + 560 EF-Tu.GTP.met1-tRNA + 1200 EF-Tu.GTP.phe1-tRNA + 600 EF-Tu.GTP.pro1-tRNA + 120 EF-Tu.GTP.pro2-tRNA + 240 EF-Tu.GTP.proL-tRNA + 160 EF-Tu.GTP.proM-tRNA + 480 EF-Tu.GTP.ser1-tRNA + 200 EF-Tu.GTP.ser2-tRNA + 240 EF-Tu.GTP.ser3-tRNA + 200 EF-Tu.GTP.serT-tRNA + 440 EF-Tu.GTP.serV-tRNA + 440 EF-Tu.GTP.thr1-tRNA + 160 EF-Tu.GTP.thr2-tRNA + 160 EF-Tu.GTP.thr3-tRNA + 40 EF-Tu.GTP.thrU-tRNA + 200 EF-Tu.GTP.trpT-tRNA + 1400 EF-Tu.GTP.tyr1-tRNA + 1120 EF-Tu.GTP.val1-tRNA + 320 EF-Tu.GTP.val2-tRNA + 400 EF-Tu.GTP.val3-tRNA + 137400 mg2 + rib_ini_b2501_40 → rib_70_elo1_b2501_40_cplx | several | - | - | -
tl_elo_b2501_40_rib2 | 27440 H2O + rib_70_elo1_b2501_40_cplx → 27440 EF-G.GDP + 27440 EF-Tu.GDP + 1080 ala1_tRNA + 600 ala2_tRNA + 2160 arg1_tRNA + 40 argW_tRNA + 240 argX_tRNA + 1640 asn1_tRNA + 1800 asp1_tRNA + 80 cysT_tRNA + 40 fmet_tRNA + 680 gln1_tRNA + 240 gln2_tRNA + 1760 glu1_tRNA + 800 gly1_tRNA + 40 glyT_tRNA + 200 glyU_tRNA + 54880 H+ + 640 hisR_tRNA + 2080 ile1_tRNA + 40 ile2_tRNA + 1640 leu1_tRNA + 280 leu2_tRNA + 640 leuU_tRNA + 160 leuW_tRNA + 440 leuZ_tRNA + 1480 lys1_tRNA + 560 met1_tRNA + 137400 mg2 + 1200 phe1_tRNA + 54880 Phosphate + 600 pro1_tRNA + 120 pro2_tRNA + 240 proL_tRNA + 160 proM_tRNA + rib_70_elo2_b2501_40_cplx + 480 ser1_tRNA + 200 ser2_tRNA + 240 ser3_tRNA + 200 serT_tRNA + 440 serV_tRNA + 440 thr1_tRNA + 160 thr2_tRNA + 160 thr3_tRNA + 40 thrU_tRNA + 200 trpT_tRNA + 1400 tyr1_tRNA + 1120 val1_tRNA + 320 val2_tRNA + 400 val3_tRNA | several | - | - | -
tl_elo_b2502_15_rib1 | 7680 EF-G.GTP + 375 EF-Tu.GTP.ala1-tRNA + 240 EF-Tu.GTP.ala2-tRNA + 465 EF-Tu.GTP.arg1-tRNA + 105 EF-Tu.GTP.argX-tRNA + 270 EF-Tu.GTP.asn1-tRNA + 300 EF-Tu.GTP.asp1-tRNA + 60 EF-Tu.GTP.cysT-tRNA + 285 EF-Tu.GTP.gln1-tRNA + 150 EF-Tu.GTP.gln2-tRNA + 630 EF-Tu.GTP.glu1-tRNA + 390 EF-Tu.GTP.gly1-tRNA + 45 EF-Tu.GTP.glyT-tRNA + 90 EF-Tu.GTP.glyU-tRNA + 255 EF-Tu.GTP.hisR-tRNA + 345 EF-Tu.GTP.ile1-tRNA + 90 EF-Tu.GTP.ile2-tRNA + 495 EF-Tu.GTP.leu1-tRNA + 120 EF-Tu.GTP.leu2-tRNA + 150 EF-Tu.GTP.leuU-tRNA + 60 EF-Tu.GTP.leuW-tRNA + 135 EF-Tu.GTP.leuZ-tRNA + 315 EF-Tu.GTP.lys1-tRNA + 240 EF-Tu.GTP.met1-tRNA + 315 EF-Tu.GTP.phe1-tRNA + 180 EF-Tu.GTP.pro1-tRNA + 60 EF-Tu.GTP.pro2-tRNA + 15 EF-Tu.GTP.proL-tRNA + 75 EF-Tu.GTP.proM-tRNA + 75 EF-Tu.GTP.ser1-tRNA + 45 EF-Tu.GTP.ser2-tRNA + 30 EF-Tu.GTP.ser3-tRNA + 15 EF-Tu.GTP.serT-tRNA + 225 EF-Tu.GTP.serV-tRNA + 150 EF-Tu.GTP.thr1-tRNA + 60 EF-Tu.GTP.thr2-tRNA + 60 EF-Tu.GTP.thr3-tRNA + 90 EF-Tu.GTP.thrU-tRNA + 120 EF-Tu.GTP.trpT-tRNA + 120 EF-Tu.GTP.tyr1-tRNA + 225 EF-Tu.GTP.val1-tRNA + 120 EF-Tu.GTP.val2-tRNA + 90 EF-Tu.GTP.val3-tRNA + 38400 mg2 + rib_ini_b2502_15 → rib_70_elo1_b2502_15_cplx | several | - | - | -
tl_elo_b2502_15_rib2 | 7665 H2O + rib_70_elo1_b2502_15_cplx → 7665 EF-G.GDP + 7665 EF-Tu.GDP + 360 ala1_tRNA + 240 ala2_tRNA + 465 arg1_tRNA + 105 argX_tRNA + 270 asn1_tRNA + 300 asp1_tRNA + 60 cysT_tRNA + 15 fmet_tRNA + 285 gln1_tRNA + 150 gln2_tRNA + 630 glu1_tRNA + 390 gly1_tRNA + 45 glyT_tRNA + 90 glyU_tRNA + 15330 H+ + 255 hisR_tRNA + 345 ile1_tRNA + 90 ile2_tRNA + 495 leu1_tRNA + 120 leu2_tRNA + 150 leuU_tRNA + 60 leuW_tRNA + 135 leuZ_tRNA + 315 lys1_tRNA + 240 met1_tRNA + 38400 mg2 + 315 phe1_tRNA + 15330 Phosphate + 180 pro1_tRNA + 60 pro2_tRNA + 15 proL_tRNA + 75 proM_tRNA + rib_70_elo2_b2502_15_cplx + 75 ser1_tRNA + 45 ser2_tRNA + 30 ser3_tRNA + 15 serT_tRNA + 225 serV_tRNA + 150 thr1_tRNA + 60 thr2_tRNA + 60 thr3_tRNA + 90 thrU_tRNA + 120 trpT_tRNA + 120 tyr1_tRNA + 225 val1_tRNA + 120 val2_tRNA + 90 val3_tRNA | several | - | - | -
tl_elo_b2502_1_rib1 | 512 EF-G.GTP + 25 EF-Tu.GTP.ala1-tRNA + 16 EF-Tu.GTP.ala2-tRNA + 31 EF-Tu.GTP.arg1-tRNA + 7 EF-Tu.GTP.argX-tRNA + 18 EF-Tu.GTP.asn1-tRNA + 20 EF-Tu.GTP.asp1-tRNA + 4 EF-Tu.GTP.cysT-tRNA + 19 EF-Tu.GTP.gln1-tRNA + 10 EF-Tu.GTP.gln2-tRNA + 42 EF-Tu.GTP.glu1-tRNA + 26 EF-Tu.GTP.gly1-tRNA + 3 EF-Tu.GTP.glyT-tRNA + 6 EF-Tu.GTP.glyU-tRNA + 17 EF-Tu.GTP.hisR-tRNA + 23 EF-Tu.GTP.ile1-tRNA + 6 EF-Tu.GTP.ile2-tRNA + 33 EF-Tu.GTP.leu1-tRNA + 8 EF-Tu.GTP.leu2-tRNA + 10 EF-Tu.GTP.leuU-tRNA + 4 EF-Tu.GTP.leuW-tRNA + 9 EF-Tu.GTP.leuZ-tRNA + 21 EF-Tu.GTP.lys1-tRNA + 16 EF-Tu.GTP.met1-tRNA + 21 EF-Tu.GTP.phe1-tRNA + 12 EF-Tu.GTP.pro1-tRNA + 4 EF-Tu.GTP.pro2-tRNA + EF-Tu.GTP.proL-tRNA + 5 EF-Tu.GTP.proM-tRNA + 5 EF-Tu.GTP.ser1-tRNA + 3 EF-Tu.GTP.ser2-tRNA + 2 EF-Tu.GTP.ser3-tRNA + EF-Tu.GTP.serT-tRNA + 15 EF-Tu.GTP.serV-tRNA + 10 EF-Tu.GTP.thr1-tRNA + 4 EF-Tu.GTP.thr2-tRNA + 4 EF-Tu.GTP.thr3-tRNA + 6 EF-Tu.GTP.thrU-tRNA + 8 EF-Tu.GTP.trpT-tRNA + 8 EF-Tu.GTP.tyr1-tRNA + 15 EF-Tu.GTP.val1-tRNA + 8 EF-Tu.GTP.val2-tRNA + 6 EF-Tu.GTP.val3-tRNA + 2560 mg2 + rib_ini_b2502_1 → rib_70_elo1_b2502_1_cplx | several | - | - | -
tl_elo_b2502_1_rib2 | 511 H2O + rib_70_elo1_b2502_1_cplx → 511 EF-G.GDP + 511 EF-Tu.GDP + 24 ala1_tRNA + 16 ala2_tRNA + 31 arg1_tRNA + 7 argX_tRNA + 18 asn1_tRNA + 20 asp1_tRNA + 4 cysT_tRNA + fmet_tRNA + 19 gln1_tRNA + 10 gln2_tRNA + 42 glu1_tRNA + 26 gly1_tRNA + 3 glyT_tRNA + 6 glyU_tRNA + 1022 H+ + 17 hisR_tRNA + 23 ile1_tRNA + 6 ile2_tRNA + 33 leu1_tRNA + 8 leu2_tRNA + 10 leuU_tRNA + 4 leuW_tRNA + 9 leuZ_tRNA + 21 lys1_tRNA + 16 met1_tRNA + 2560 mg2 + 21 phe1_tRNA + 1022 Phosphate + 12 pro1_tRNA + 4 pro2_tRNA + proL_tRNA + 5 proM_tRNA + rib_70_elo2_b2502_1_cplx + 5 ser1_tRNA + 3 ser2_tRNA + 2 ser3_tRNA + serT_tRNA + 15 serV_tRNA + 10 thr1_tRNA + 4 thr2_tRNA + 4 thr3_tRNA + 6 thrU_tRNA + 8 trpT_tRNA + 8 tyr1_tRNA + 15 val1_tRNA + 8 val2_tRNA + 6 val3_tRNA | several | - | - | -
tl_elo_b2502_30_rib1 | 15360 EF-G.GTP + 750 EF-Tu.GTP.ala1-tRNA + 480 EF-Tu.GTP.ala2-tRNA + 930 EF-Tu.GTP.arg1-tRNA + 210 EF-Tu.GTP.argX-tRNA + 540 EF-Tu.GTP.asn1-tRNA + 600 EF-Tu.GTP.asp1-tRNA + 120 EF-Tu.GTP.cysT-tRNA + 570 EF-Tu.GTP.gln1-tRNA + 300 EF-Tu.GTP.gln2-tRNA + 1260 EF-Tu.GTP.glu1-tRNA + 780 EF-Tu.GTP.gly1-tRNA + 90 EF-Tu.GTP.glyT-tRNA + 180 EF-Tu.GTP.glyU-tRNA + 510 EF-Tu.GTP.hisR-tRNA + 690 EF-Tu.GTP.ile1-tRNA + 180 EF-Tu.GTP.ile2-tRNA + 990 EF-Tu.GTP.leu1-tRNA + 240 EF-Tu.GTP.leu2-tRNA + 300 EF-Tu.GTP.leuU-tRNA + 120 EF-Tu.GTP.leuW-tRNA + 270 EF-Tu.GTP.leuZ-tRNA + 630 EF-Tu.GTP.lys1-tRNA + 480 EF-Tu.GTP.met1-tRNA + 630 EF-Tu.GTP.phe1-tRNA + 360 EF-Tu.GTP.pro1-tRNA + 120 EF-Tu.GTP.pro2-tRNA + 30 EF-Tu.GTP.proL-tRNA + 150 EF-Tu.GTP.proM-tRNA + 150 EF-Tu.GTP.ser1-tRNA + 90 EF-Tu.GTP.ser2-tRNA + 60 EF-Tu.GTP.ser3-tRNA + 30 EF-Tu.GTP.serT-tRNA + 450 EF-Tu.GTP.serV-tRNA + 300 EF-Tu.GTP.thr1-tRNA + 120 EF-Tu.GTP.thr2-tRNA + 120 EF-Tu.GTP.thr3-tRNA + 180 EF-Tu.GTP.thrU-tRNA + 240 EF-Tu.GTP.trpT-tRNA + 240 EF-Tu.GTP.tyr1-tRNA + 450 EF-Tu.GTP.val1-tRNA + 240 EF-Tu.GTP.val2-tRNA + 180 EF-Tu.GTP.val3-tRNA + 76800 mg2 + rib_ini_b2502_30 → rib_70_elo1_b2502_30_cplx | several | - | - | -
tl_elo_b2502_30_rib2 | 15330 H2O + rib_70_elo1_b2502_30_cplx → 15330 EF-G.GDP + 15330 EF-Tu.GDP + 720 ala1_tRNA + 480 ala2_tRNA + 930 arg1_tRNA + 210 argX_tRNA + 540 asn1_tRNA + 600 asp1_tRNA + 120 cysT_tRNA + 30 fmet_tRNA + 570 gln1_tRNA + 300 gln2_tRNA + 1260 glu1_tRNA + 780 gly1_tRNA + 90 glyT_tRNA + 180 glyU_tRNA + 30660 H+ + 510 hisR_tRNA + 690 ile1_tRNA + 180 ile2_tRNA + 990 leu1_tRNA + 240 leu2_tRNA + 300 leuU_tRNA + 120 leuW_tRNA + 270 leuZ_tRNA + 630 lys1_tRNA + 480 met1_tRNA + 76800 mg2 + 630 phe1_tRNA + 30660 Phosphate + 360 pro1_tRNA + 120 pro2_tRNA + 30 proL_tRNA + 150 proM_tRNA + rib_70_elo2_b2502_30_cplx + 150 ser1_tRNA + 90 ser2_tRNA + 60 ser3_tRNA + 30 serT_tRNA + 450 serV_tRNA + 300 thr1_tRNA + 120 thr2_tRNA + 120 thr3_tRNA + 180 thrU_tRNA + 240 trpT_tRNA + 240 tyr1_tRNA + 450 val1_tRNA + 240 val2_tRNA + 180 val3_tRNA | several | - | - | -
tl_elo_b2507_15_rib1 | 7860 EF-G.GTP + 525 EF-Tu.GTP.ala1-tRNA + 75 EF-Tu.GTP.ala2-tRNA + 480 EF-Tu.GTP.arg1-tRNA + 225 EF-Tu.GTP.asn1-tRNA + 510 EF-Tu.GTP.asp1-tRNA + 105 EF-Tu.GTP.cysT-tRNA + 180 EF-Tu.GTP.gln1-tRNA + 30 EF-Tu.GTP.gln2-tRNA + 645 EF-Tu.GTP.glu1-tRNA + 630 EF-Tu.GTP.gly1-tRNA + 15 EF-Tu.GTP.glyT-tRNA + 225 EF-Tu.GTP.hisR-tRNA + 465 EF-Tu.GTP.ile1-tRNA + 540 EF-Tu.GTP.leu1-tRNA + 15 EF-Tu.GTP.leu2-tRNA + 135 EF-Tu.GTP.leuU-tRNA + 360 EF-Tu.GTP.lys1-tRNA + 210 EF-Tu.GTP.met1-tRNA + 345 EF-Tu.GTP.phe1-tRNA + 270 EF-Tu.GTP.pro1-tRNA + 15 EF-Tu.GTP.pro2-tRNA + 60 EF-Tu.GTP.proM-tRNA + 105 EF-Tu.GTP.ser1-tRNA + 105 EF-Tu.GTP.ser2-tRNA + 15 EF-Tu.GTP.serT-tRNA + 135 EF-Tu.GTP.serV-tRNA + 180 EF-Tu.GTP.thr1-tRNA + 90 EF-Tu.GTP.thr2-tRNA + 30 EF-Tu.GTP.thr3-tRNA + 15 EF-Tu.GTP.thrU-tRNA + 120 EF-Tu.GTP.trpT-tRNA + 210 EF-Tu.GTP.tyr1-tRNA + 390 EF-Tu.GTP.val1-tRNA + 135 EF-Tu.GTP.val2-tRNA + 270 EF-Tu.GTP.val3-tRNA + 39300 mg2 + rib_ini_b2507_15 → rib_70_elo1_b2507_15_cplx | several | - | - | -
tl_elo_b2507_15_rib2 | 7845 H2O + rib_70_elo1_b2507_15_cplx → 7845 EF-G.GDP + 7845 EF-Tu.GDP + 525 ala1_tRNA + 75 ala2_tRNA + 480 arg1_tRNA + 225 asn1_tRNA + 510 asp1_tRNA + 105 cysT_tRNA + 15 fmet_tRNA + 180 gln1_tRNA + 30 gln2_tRNA + 630 glu1_tRNA + 630 gly1_tRNA + 15 glyT_tRNA + 15690 H+ + 225 hisR_tRNA + 465 ile1_tRNA + 540 leu1_tRNA + 15 leu2_tRNA + 135 leuU_tRNA + 360 lys1_tRNA + 210 met1_tRNA + 39300 mg2 + 345 phe1_tRNA + 15690 Phosphate + 270 pro1_tRNA + 15 pro2_tRNA + 60 proM_tRNA + rib_70_elo2_b2507_15_cplx + 105 ser1_tRNA + 105 ser2_tRNA + 15 serT_tRNA + 135 serV_tRNA + 180 thr1_tRNA + 90 thr2_tRNA + 30 thr3_tRNA + 15 thrU_tRNA + 120 trpT_tRNA + 210 tyr1_tRNA + 390 val1_tRNA + 135 val2_tRNA + 270 val3_tRNA | several | - | - | -
tl_elo_b2507_1_rib1 | 524 EF-G.GTP + 35 EF-Tu.GTP.ala1-tRNA + 5 EF-Tu.GTP.ala2-tRNA + 32 EF-Tu.GTP.arg1-tRNA + 15 EF-Tu.GTP.asn1-tRNA + 34 EF-Tu.GTP.asp1-tRNA + 7 EF-Tu.GTP.cysT-tRNA + 12 EF-Tu.GTP.gln1-tRNA + 2 EF-Tu.GTP.gln2-tRNA + 43 EF-Tu.GTP.glu1-tRNA + 42 EF-Tu.GTP.gly1-tRNA + EF-Tu.GTP.glyT-tRNA + 15 EF-Tu.GTP.hisR-tRNA + 31 EF-Tu.GTP.ile1-tRNA + 36 EF-Tu.GTP.leu1-tRNA + EF-Tu.GTP.leu2-tRNA + 9 EF-Tu.GTP.leuU-tRNA + 24 EF-Tu.GTP.lys1-tRNA + 14 EF-Tu.GTP.met1-tRNA + 23 EF-Tu.GTP.phe1-tRNA + 18 EF-Tu.GTP.pro1-tRNA + EF-Tu.GTP.pro2-tRNA + 4 EF-Tu.GTP.proM-tRNA + 7 EF-Tu.GTP.ser1-tRNA + 7 EF-Tu.GTP.ser2-tRNA + EF-Tu.GTP.serT-tRNA + 9 EF-Tu.GTP.serV-tRNA + 12 EF-Tu.GTP.thr1-tRNA + 6 EF-Tu.GTP.thr2-tRNA + 2 EF-Tu.GTP.thr3-tRNA + EF-Tu.GTP.thrU-tRNA + 8 EF-Tu.GTP.trpT-tRNA + 14 EF-Tu.GTP.tyr1-tRNA + 26 EF-Tu.GTP.val1-tRNA + 9 EF-Tu.GTP.val2-tRNA + 18 EF-Tu.GTP.val3-tRNA + 2620 mg2 + rib_ini_b2507_1 → rib_70_elo1_b2507_1_cplx | several | - | - | -
tl_elo_b2507_1_rib2 | 523 H2O + rib_70_elo1_b2507_1_cplx → 523 EF-G.GDP + 523 EF-Tu.GDP + 35 ala1_tRNA + 5 ala2_tRNA + 32 arg1_tRNA + 15 asn1_tRNA + 34 asp1_tRNA + 7 cysT_tRNA + fmet_tRNA + 12 gln1_tRNA + 2 gln2_tRNA + 42 glu1_tRNA + 42 gly1_tRNA + glyT_tRNA + 1046 H+ + 15 hisR_tRNA + 31 ile1_tRNA + 36 leu1_tRNA + leu2_tRNA + 9 leuU_tRNA + 24 lys1_tRNA + 14 met1_tRNA + 2620 mg2 + 23 phe1_tRNA + 1046 Phosphate + 18 pro1_tRNA + pro2_tRNA + 4 proM_tRNA + rib_70_elo2_b2507_1_cplx + 7 ser1_tRNA + 7 ser2_tRNA + serT_tRNA + 9 serV_tRNA + 12 thr1_tRNA + 6 thr2_tRNA + 2 thr3_tRNA + thrU_tRNA + 8 trpT_tRNA + 14 tyr1_tRNA + 26 val1_tRNA + 9 val2_tRNA + 18 val3_tRNA | several | - | - | -
tl_elo_b2507_30_rib1 | 15720 EF-G.GTP + 1050 EF-Tu.GTP.ala1-tRNA + 150 EF-Tu.GTP.ala2-tRNA + 960 EF-Tu.GTP.arg1-tRNA + 450 EF-Tu.GTP.asn1-tRNA + 1020 EF-Tu.GTP.asp1-tRNA + 210 EF-Tu.GTP.cysT-tRNA + 360 EF-Tu.GTP.gln1-tRNA + 60 EF-Tu.GTP.gln2-tRNA + 1290 EF-Tu.GTP.glu1-tRNA + 1260 EF-Tu.GTP.gly1-tRNA + 30 EF-Tu.GTP.glyT-tRNA + 450 EF-Tu.GTP.hisR-tRNA + 930 EF-Tu.GTP.ile1-tRNA + 1080 EF-Tu.GTP.leu1-tRNA + 30 EF-Tu.GTP.leu2-tRNA + 270 EF-Tu.GTP.leuU-tRNA + 720 EF-Tu.GTP.lys1-tRNA + 420 EF-Tu.GTP.met1-tRNA + 690 EF-Tu.GTP.phe1-tRNA + 540 EF-Tu.GTP.pro1-tRNA + 30 EF-Tu.GTP.pro2-tRNA + 120 EF-Tu.GTP.proM-tRNA + 210 EF-Tu.GTP.ser1-tRNA + 210 EF-Tu.GTP.ser2-tRNA + 30 EF-Tu.GTP.serT-tRNA + 270 EF-Tu.GTP.serV-tRNA + 360 EF-Tu.GTP.thr1-tRNA + 180 EF-Tu.GTP.thr2-tRNA + 60 EF-Tu.GTP.thr3-tRNA + 30 EF-Tu.GTP.thrU-tRNA + 240 EF-Tu.GTP.trpT-tRNA + 420 EF-Tu.GTP.tyr1-tRNA + 780 EF-Tu.GTP.val1-tRNA + 270 EF-Tu.GTP.val2-tRNA + 540 EF-Tu.GTP.val3-tRNA + 78600 mg2 + rib_ini_b2507_30 → rib_70_elo1_b2507_30_cplx | several | - | - | -
tl_elo_b2507_30_rib2 | 15690 H2O + rib_70_elo1_b2507_30_cplx → 15690 EF-G.GDP + 15690 EF-Tu.GDP + 1050 ala1_tRNA + 150 ala2_tRNA + 960 arg1_tRNA + 450 asn1_tRNA + 1020 asp1_tRNA + 210 cysT_tRNA + 30 fmet_tRNA + 360 gln1_tRNA + 60 gln2_tRNA + 1260 glu1_tRNA + 1260 gly1_tRNA + 30 glyT_tRNA + 31380 H+ + 450 hisR_tRNA + 930 ile1_tRNA + 1080 leu1_tRNA + 30 leu2_tRNA + 270 leuU_tRNA + 720 lys1_tRNA + 420 met1_tRNA + 78600 mg2 + 690 phe1_tRNA + 31380 Phosphate + 540 pro1_tRNA + 30 pro2_tRNA + 120 proM_tRNA + rib_70_elo2_b2507_30_cplx + 210 ser1_tRNA + 210 ser2_tRNA + 30 serT_tRNA + 270 serV_tRNA + 360 thr1_tRNA + 180 thr2_tRNA + 60 thr3_tRNA + 30 thrU_tRNA + 240 trpT_tRNA + 420 tyr1_tRNA + 780 val1_tRNA + 270 val2_tRNA + 540 val3_tRNA | several | - | - | -
tl_elo_b2508_14_rib1 | 6818 EF-G.GTP + 602 EF-Tu.GTP.ala1-tRNA + 112 EF-Tu.GTP.ala2-tRNA + 462 EF-Tu.GTP.arg1-tRNA + 154 EF-Tu.GTP.asn1-tRNA + 322 EF-Tu.GTP.asp1-tRNA + 70 EF-Tu.GTP.cysT-tRNA + 168 EF-Tu.GTP.gln1-tRNA + 42 EF-Tu.GTP.gln2-tRNA + 560 EF-Tu.GTP.glu1-tRNA + 728 EF-Tu.GTP.gly1-tRNA + 140 EF-Tu.GTP.hisR-tRNA + 448 EF-Tu.GTP.ile1-tRNA + 434 EF-Tu.GTP.leu1-tRNA + 70 EF-Tu.GTP.leuU-tRNA + 14 EF-Tu.GTP.leuW-tRNA + 336 EF-Tu.GTP.lys1-tRNA + 168 EF-Tu.GTP.met1-tRNA + 126 EF-Tu.GTP.phe1-tRNA + 168 EF-Tu.GTP.pro1-tRNA + 42 EF-Tu.GTP.pro2-tRNA + 14 EF-Tu.GTP.proM-tRNA + 168 EF-Tu.GTP.ser1-tRNA + 98 EF-Tu.GTP.ser2-tRNA + 14 EF-Tu.GTP.serT-tRNA + 98 EF-Tu.GTP.serV-tRNA + 210 EF-Tu.GTP.thr1-tRNA + 140 EF-Tu.GTP.thr2-tRNA + 84 EF-Tu.GTP.thr3-tRNA + 28 EF-Tu.GTP.thrU-tRNA + 126 EF-Tu.GTP.tyr1-tRNA + 308 EF-Tu.GTP.val1-tRNA + 56 EF-Tu.GTP.val2-tRNA + 308 EF-Tu.GTP.val3-tRNA + 34090 mg2 + rib_ini_b2508_14 → rib_70_elo1_b2508_14_cplx | several | - | - | -
tl_elo_b2508_14_rib2 | 6804 H2O + rib_70_elo1_b2508_14_cplx → 6804 EF-G.GDP + 6804 EF-Tu.GDP + 602 ala1_tRNA + 112 ala2_tRNA + 462 arg1_tRNA + 154 asn1_tRNA + 322 asp1_tRNA + 70 cysT_tRNA + 14 fmet_tRNA + 168 gln1_tRNA + 42 gln2_tRNA + 560 glu1_tRNA + 728 gly1_tRNA + 13608 H+ + 140 hisR_tRNA + 448 ile1_tRNA + 434 leu1_tRNA + 70 leuU_tRNA + 14 leuW_tRNA + 336 lys1_tRNA + 168 met1_tRNA + 34090 mg2 + 126 phe1_tRNA + 13608 Phosphate + 168 pro1_tRNA + 42 pro2_tRNA + 14 proM_tRNA + rib_70_elo2_b2508_14_cplx + 154 ser1_tRNA + 98 ser2_tRNA + 14 serT_tRNA + 98 serV_tRNA + 210 thr1_tRNA + 140 thr2_tRNA + 84 thr3_tRNA + 28 thrU_tRNA + 126 tyr1_tRNA + 308 val1_tRNA + 56 val2_tRNA + 308 val3_tRNA | several | - | - | -
tl_elo_b2508_1_rib1 | 487 EF-G.GTP + 43 EF-Tu.GTP.ala1-tRNA + 8 EF-Tu.GTP.ala2-tRNA + 33 EF-Tu.GTP.arg1-tRNA + 11 EF-Tu.GTP.asn1-tRNA + 23 EF-Tu.GTP.asp1-tRNA + 5 EF-Tu.GTP.cysT-tRNA + 12 EF-Tu.GTP.gln1-tRNA + 3 EF-Tu.GTP.gln2-tRNA + 40 EF-Tu.GTP.glu1-tRNA + 52 EF-Tu.GTP.gly1-tRNA + 10 EF-Tu.GTP.hisR-tRNA + 32 EF-Tu.GTP.ile1-tRNA + 31 EF-Tu.GTP.leu1-tRNA + 5 EF-Tu.GTP.leuU-tRNA + EF-Tu.GTP.leuW-tRNA + 24 EF-Tu.GTP.lys1-tRNA + 12 EF-Tu.GTP.met1-tRNA + 9 EF-Tu.GTP.phe1-tRNA + 12 EF-Tu.GTP.pro1-tRNA + 3 EF-Tu.GTP.pro2-tRNA + EF-Tu.GTP.proM-tRNA + 12 EF-Tu.GTP.ser1-tRNA + 7 EF-Tu.GTP.ser2-tRNA + EF-Tu.GTP.serT-tRNA + 7 EF-Tu.GTP.serV-tRNA + 15 EF-Tu.GTP.thr1-tRNA + 10 EF-Tu.GTP.thr2-tRNA + 6 EF-Tu.GTP.thr3-tRNA + 2 EF-Tu.GTP.thrU-tRNA + 9 EF-Tu.GTP.tyr1-tRNA + 22 EF-Tu.GTP.val1-tRNA + 4 EF-Tu.GTP.val2-tRNA + 22 EF-Tu.GTP.val3-tRNA + 2435 mg2 + rib_ini_b2508_1 → rib_70_elo1_b2508_1_cplx | several | - | - | -
tl_elo_b2508_1_rib2 | 486 H2O + rib_70_elo1_b2508_1_cplx → 486 EF-G.GDP + 486 EF-Tu.GDP + 43 ala1_tRNA + 8 ala2_tRNA + 33 arg1_tRNA + 11 asn1_tRNA + 23 asp1_tRNA + 5 cysT_tRNA + fmet_tRNA + 12 gln1_tRNA + 3 gln2_tRNA + 40 glu1_tRNA + 52 gly1_tRNA + 972 H+ + 10 hisR_tRNA + 32 ile1_tRNA + 31 leu1_tRNA + 5 leuU_tRNA + leuW_tRNA + 24 lys1_tRNA + 12 met1_tRNA + 2435 mg2 + 9 phe1_tRNA + 972 Phosphate + 12 pro1_tRNA + 3 pro2_tRNA + proM_tRNA + rib_70_elo2_b2508_1_cplx + 11 ser1_tRNA + 7 ser2_tRNA + serT_tRNA + 7 serV_tRNA + 15 thr1_tRNA + 10 thr2_tRNA + 6 thr3_tRNA + 2 thrU_tRNA + 9 tyr1_tRNA + 22 val1_tRNA + 4 val2_tRNA + 22 val3_tRNA | several | - | - | -
tl_elo_b2508_28_rib1 | 13636 EF-G.GTP + 1204 EF-Tu.GTP.ala1-tRNA + 224 EF-Tu.GTP.ala2-tRNA + 924 EF-Tu.GTP.arg1-tRNA + 308 EF-Tu.GTP.asn1-tRNA + 644 EF-Tu.GTP.asp1-tRNA + 140 EF-Tu.GTP.cysT-tRNA + 336 EF-Tu.GTP.gln1-tRNA + 84 EF-Tu.GTP.gln2-tRNA + 1120 EF-Tu.GTP.glu1-tRNA + 1456 EF-Tu.GTP.gly1-tRNA + 280 EF-Tu.GTP.hisR-tRNA + 896 EF-Tu.GTP.ile1-tRNA + 868 EF-Tu.GTP.leu1-tRNA + 140 EF-Tu.GTP.leuU-tRNA + 28 EF-Tu.GTP.leuW-tRNA + 672 EF-Tu.GTP.lys1-tRNA + 336 EF-Tu.GTP.met1-tRNA + 252 EF-Tu.GTP.phe1-tRNA + 336 EF-Tu.GTP.pro1-tRNA + 84 EF-Tu.GTP.pro2-tRNA + 28 EF-Tu.GTP.proM-tRNA + 336 EF-Tu.GTP.ser1-tRNA + 196 EF-Tu.GTP.ser2-tRNA + 28 EF-Tu.GTP.serT-tRNA + 196 EF-Tu.GTP.serV-tRNA + 420 EF-Tu.GTP.thr1-tRNA + 280 EF-Tu.GTP.thr2-tRNA + 168 EF-Tu.GTP.thr3-tRNA + 56 EF-Tu.GTP.thrU-tRNA + 252 EF-Tu.GTP.tyr1-tRNA + 616 EF-Tu.GTP.val1-tRNA + 112 EF-Tu.GTP.val2-tRNA + 616 EF-Tu.GTP.val3-tRNA + 68180 mg2 + rib_ini_b2508_28 → rib_70_elo1_b2508_28_cplx | several | - | - | -
tl_elo_b2508_28_rib2 | 13608 H2O + rib_70_elo1_b2508_28_cplx → 13608 EF-G.GDP + 13608 EF-Tu.GDP + 1204 ala1_tRNA + 224 ala2_tRNA + 924 arg1_tRNA + 308 asn1_tRNA + 644 asp1_tRNA + 140 cysT_tRNA + 28 fmet_tRNA + 336 gln1_tRNA + 84 gln2_tRNA + 1120 glu1_tRNA + 1456 gly1_tRNA + 27216 H+ + 280 hisR_tRNA + 896 ile1_tRNA + 868 leu1_tRNA + 140 leuU_tRNA + 28 leuW_tRNA + 672 lys1_tRNA + 336 met1_tRNA + 68180 mg2 + 252 phe1_tRNA + 27216 Phosphate + 336 pro1_tRNA + 84 pro2_tRNA + 28 proM_tRNA + rib_70_elo2_b2508_28_cplx + 308 ser1_tRNA + 196 ser2_tRNA + 28 serT_tRNA + 196 serV_tRNA + 420 thr1_tRNA + 280 thr2_tRNA + 168 thr3_tRNA + 56 thrU_tRNA + 252 tyr1_tRNA + 616 val1_tRNA + 112 val2_tRNA + 616 val3_tRNA | several | - | - | -
tl_elo_b2514_12_rib1 | 5076 EF-G.GTP + 360 EF-Tu.GTP.ala1-tRNA + 132 EF-Tu.GTP.ala2-tRNA + 384 EF-Tu.GTP.arg1-tRNA + 204 EF-Tu.GTP.asn1-tRNA + 264 EF-Tu.GTP.asp1-tRNA + 60 EF-Tu.GTP.cysT-tRNA + 168 EF-Tu.GTP.gln1-tRNA + 60 EF-Tu.GTP.gln2-tRNA + 408 EF-Tu.GTP.glu1-tRNA + 444 EF-Tu.GTP.gly1-tRNA + 48 EF-Tu.GTP.glyU-tRNA + 96 EF-Tu.GTP.hisR-tRNA + 168 EF-Tu.GTP.ile1-tRNA + 12 EF-Tu.GTP.ile2-tRNA + 312 EF-Tu.GTP.leu1-tRNA + 72 EF-Tu.GTP.leu2-tRNA + 132 EF-Tu.GTP.leuU-tRNA + 12 EF-Tu.GTP.leuW-tRNA + 60 EF-Tu.GTP.leuZ-tRNA + 192 EF-Tu.GTP.lys1-tRNA + 96 EF-Tu.GTP.met1-tRNA + 144 EF-Tu.GTP.phe1-tRNA + 132 EF-Tu.GTP.pro1-tRNA + 36 EF-Tu.GTP.pro2-tRNA + 24 EF-Tu.GTP.ser1-tRNA + 60 EF-Tu.GTP.ser2-tRNA + 12 EF-Tu.GTP.ser3-tRNA + 24 EF-Tu.GTP.serT-tRNA + 72 EF-Tu.GTP.serV-tRNA + 84 EF-Tu.GTP.thr1-tRNA + 60 EF-Tu.GTP.thr2-tRNA + 48 EF-Tu.GTP.thr3-tRNA + 48 EF-Tu.GTP.thrU-tRNA + 72 EF-Tu.GTP.trpT-tRNA + 180 EF-Tu.GTP.tyr1-tRNA + 276 EF-Tu.GTP.val1-tRNA + 36 EF-Tu.GTP.val2-tRNA + 84 EF-Tu.GTP.val3-tRNA + 25380 mg2 + rib_ini_b2514_12 → rib_70_elo1_b2514_12_cplx | several | - | - | -